One subsystem of Path2Models BMID000000141443, a genome-scale metabolic model of Neisseria meningitidis serogroup C / serotype 2a (strain ATCC 700532 / FAM18): 15 reactions and 20 genes.
The model assigns no subsystems; reactions are grouped by the KEGG pathway of their KEGG reaction, so a group may be only a fragment of its pathway. Arrows are two-way because the pipeline did not curate directions.

1. 1-Deoxy-D-xylulose-5-phosphate pyruvate-lyase (carboxylating), EC 2.2.1.7
   H(+) + pyruvate + D-glyceraldehyde 3-phosphate <=> CO(2) + 1-deoxy-D-xylulose 5-phosphate(2-)  (intracellular)
   Genes: NMC0352 or MetaCyc_GJDX_351_MONOMER

2. 1-Deoxy-D-xylulose-5-phosphate isomeroreductase, EC 1.1.1.267
   H(+) + NADPH + 1-deoxy-D-xylulose 5-phosphate(2-) <=> 2-C-methyl-D-erythritol 4-phosphate(2-) + NADP(+)  (intracellular)
   Genes: NMC0175 or MetaCyc_GJDX_177_MONOMER

3. CTP: 2-C-Methyl-D-erythritol 4-phosphate cytidylyltransferase, EC 2.7.7.60
   H(+) + diphosphate(3-) + 4-CDP-2-C-methyl-D-erythritol(2-) <=> H(+) + 2-C-methyl-D-erythritol 4-phosphate(2-) + CTP(3-)  (intracellular)
   Genes: NMC1442 or MetaCyc_GJDX_1358_MONOMER

4. dimethyallyl diphosphate:NADP+ oxidoreductase, EC 1.17.1.2
   Dimethylallyl diphosphate + H2O + NADP(+) <=> H(+) + NADPH + 1-hydroxy-2-methyl-2-(E)-butenyl 4-diphosphate  (intracellular)
   Genes: NMC0385 or MetaCyc_GJDX_384_MONOMER

5. (E)-4-hydroxy-3-methylbut-2-en-1-yl-diphosphate:oxidized ferredoxin oxidoreductase (hydrating), EC 1.17.7.1
   H(+) + 2-C-methyl-D-erythritol 2,4-cyclic diphosphate(2-) + 2 reduced ferredoxin <=> 2 oxidized ferredoxin + H2O + 1-hydroxy-2-methyl-2-(E)-butenyl 4-diphosphate  (intracellular)
   Genes: NMC1247 or MetaCyc_GJDX_1188_MONOMER

6. R08210, EC 1.17.1.2
   Dimethylallyl diphosphate + H2O + NAD(+) <=> H(+) + NADH(2-) + 1-hydroxy-2-methyl-2-(E)-butenyl 4-diphosphate  (intracellular)
   Genes: NMC0385

7. isopentenyl-diphosphate:NAD(P)+ oxidoreductase, EC 1.17.1.2
   H2O + NADP(+) + Isopentenyl diphosphate <=> H(+) + NADPH + 1-hydroxy-2-methyl-2-(E)-butenyl 4-diphosphate  (intracellular)
   Genes: NMC0385 or MetaCyc_GJDX_384_MONOMER

8. isopentenyl-diphosphate:NAD+ oxidoreductase, EC 1.17.1.2
   H2O + NAD(+) + Isopentenyl diphosphate <=> H(+) + NADH(2-) + 1-hydroxy-2-methyl-2-(E)-butenyl 4-diphosphate  (intracellular)
   Genes: NMC0385

9. ATP:4-(Cytidine 5'-diphospho)-2-C-methyl-D-erythritol 2-phosphotransferase, EC 2.7.1.148
   H(+) + 4-CDP-2-C-methyl-D-erythritol 2-phosphate + ADP <=> 4-CDP-2-C-methyl-D-erythritol(2-) + ATP  (intracellular)
   Genes: NMC0815 or MetaCyc_GJDX_796_MONOMER

10. 2-Phospho-4-(cytidine 5'-diphospho)-2-C-methyl-D-erythritol CMP-lyase (cyclizing), EC 4.6.1.12
   4-CDP-2-C-methyl-D-erythritol 2-phosphate <=> 2-C-methyl-D-erythritol 2,4-cyclic diphosphate(2-) + CMP  (intracellular)
   Genes: NMC1441 or MetaCyc_GJDX_1357_MONOMER

11. Isopentenyl-diphosphate delta3-delta2-isomerase, EC 5.3.3.2
   Dimethylallyl diphosphate <=> Isopentenyl diphosphate  (intracellular)

12. GPPSYN-RXN, EC 2.5.1.1, 2.5.1.10, 2.5.1.29
   Dimethylallyl diphosphate + Isopentenyl diphosphate <=> Geranyl diphosphate + diphosphate(3-)  (intracellular)
   Genes: NMC0255

13. Geranyl-diphosphate:isopentenyl-diphosphate geranyltrans-transferase, EC 2.5.1.1, 2.5.1.10, 2.5.1.29
   Geranyl diphosphate + Isopentenyl diphosphate <=> diphosphate(3-) + Farnesyl diphosphate  (intracellular)
   Genes: NMC0255 or MetaCyc_GJDX_257_MONOMER

14. (2E,6E)-farnesyl-diphosphate:isopentenyl-diphosphate cistransferase (adding 8 isopentenyl units), EC 2.5.1.31
   Farnesyl diphosphate + 8 Isopentenyl diphosphate <=> 8 diphosphate(3-) + Undecaprenyl diphosphate  (intracellular)
   Genes: NMC0177 or MetaCyc_GJDX_179_MONOMER

15. (2E,6E)-farnesyl-diphosphate:isopentenyl-diphosphate farnesyltranstransferase (adding 5 isopentenyl units), EC 2.5.1.90
   Farnesyl diphosphate + 5 Isopentenyl diphosphate <=> 5 diphosphate(3-) + all-trans-Octaprenyl diphosphate  (intracellular)
   Genes: NMC1846 or MetaCyc_GJDX_1742_MONOMER

Subsystem: Terpenoid backbone biosynthesis